Pyruvate metabolism in Escherichia coli P0299438 4
Subsystem of AGORA2 Escherichia coli P0299438 4, a genome-scale metabolic model of Escherichia coli P0299438 4, version 2.01. It holds 24 reactions and 35 genes.

1. acetaldehyde dehydrogenase (acetylating), EC 1.2.1.10
   Acetaldehyde + CoA + NAD+ <-> Acetyl-CoA + H+ + NADH  (cytosol)
   Genes: ECP02994384_RS14175 or ECP02994384_RS07505
   MetaNetX MNXR353

2. Acetyl-CoA:carbon-dioxide ligase (ADP-forming), EC 6.4.1.2
   Acetyl-CoA + Carboxybiotin-carboxyl-carrier protein -> Holocarboxylase (biotin covalent bound to Lys residue of apoC) + Malonyl-CoA  (cytosol)
   Genes: ECP02994384_RS13510 and ECP02994384_RS00980
   MetaNetX MNXR48676

3. Pyruvate-flavodoxin oxidoreductase (EC 1.2.7.-), EC 1.2.7.1
   Acetyl-CoA + CO2 + Reduced ferredoxin <-> CoA + Oxidized ferredoxin + H+ + Pyruvate  (cytosol)
   Genes: ECP02994384_RS08160
   MetaNetX MNXR84837

4. D-Lactate Dehydrogenase, EC 1.1.1.28
   D-lactate + NAD+ <-> H+ + NADH + Pyruvate  (cytosol)
   Genes: ECP02994384_RS12570 or ECP02994384_RS08175
   Rhea 16372; KEGG R00704; MetaNetX MNXR101037

5. pyruvate formate lyase, EC 2.3.1.54
   CoA + Pyruvate -> Acetyl-CoA + Formate  (cytosol)
   Genes: (ECP02994384_RS22755 or ECP02994384_RS04965 or ECP02994384_RS17855) or (ECP02994384_RS04970 or ECP02994384_RS05600 or ECP02994384_RS22760)
   MetaNetX MNXR4175

6. phosphotransacetylase, EC 2.3.1.8
   Acetyl-CoA + phosphate <-> Acetyl phosphate + CoA  (cytosol)
   Genes: ECP02994384_RS13415
   MetaNetX MNXR4502

7. acetate kinase, EC 2.7.2.1
   Acetate + ATP <-> Acetyl phosphate + ADP  (cytosol)
   Genes: ECP02994384_RS17860 or ECP02994384_RS13410
   MetaNetX MNXR390

8. acylphosphatase (2), EC 3.6.1.7
   Acetyl phosphate + H2O -> Acetate + H+ + phosphate  (cytosol)
   Genes: ECP02994384_RS06020
   MetaNetX MNXR461

9. Formate-hydrogen lyase, EC 1.2.1.2, 1.12.1.2
   Formate + H+ -> CO2 + Hydrogen  (cytosol)
   MetaNetX MNXR68996

10. pyruvate oxidase, EC 1.2.2.2
   H2O + Pyruvate + Ubiquinone-8 -> Acetate + CO2 + Ubiquinol-8  (cytosol)
   Genes: ECP02994384_RS05440
   MetaNetX MNXR55841

11. 2-Oxogluterate synthase, EC 1.2.4.2, 1.8.1.4, 2.3.1.61
   CO2 + NADH + Succinyl-CoA -> 2-Oxoglutarate + CoA + NAD+  (cytosol)
   Genes: ECP02994384_RS04075 or ECP02994384_RS04080
   MetaNetX MNXR595

12. alcohol dehydrogenase (glycerol), EC 1.1.1.1
   D-Glyceraldehyde + H+ + NADH <-> Glycerol + NAD+  (cytosol)
   Genes: ECP02994384_RS02055 or ECP02994384_RS07505 or ECP02994384_RS24550 or ECP02994384_RS20655 or ECP02994384_RS08605
   MetaNetX MNXR68334

13. Lactaldehyde Dehydrogenase, EC 1.2.1.22
   H2O + (S)-lactaldehyde + NAD+ -> 2 H+ + L-lactate + NADH  (cytosol)
   Genes: ECP02994384_RS20650 or ECP02994384_RS08315
   Rhea 14280; KEGG R01446; MetaNetX MNXR101018

14. L-Lactate dehydrogenase, irreversible
   2 Ferricytochrome c + L-lactate -> 2 Ferrocytochrome C + 2 H+ + Pyruvate  (cytosol)
   Genes: ECP02994384_RS20750

15. L-Lactate dehydrogenase (ubiquinone), EC 1.1.2.3
   L-lactate + Ubiquinone-8 -> Pyruvate + Ubiquinol-8  (cytosol)
   Genes: ECP02994384_RS20750
   MetaNetX MNXR55668

16. L-Lactate dehydrogenase (menaquinone), EC 1.1.2.3
   L-lactate + Menaquinone 8 -> Menaquinol 8 + Pyruvate  (cytosol)
   Genes: ECP02994384_RS20750
   MetaNetX MNXR69304

17. Malic Enzyme (NADP), EC 1.1.1.40
   L-malate + NADP+ -> CO2 + NADPH + Pyruvate  (cytosol)
   Genes: ECP02994384_RS14215
   Rhea 18256; KEGG R00216; MetaNetX MNXR101443

18. phosphoenolpyruvate carboxylase, reversible, EC 4.1.1.31
   H+ + Oxaloacetate + phosphate <-> CO2 + H2O + Phosphoenolpyruvate  (cytosol)
   Genes: ECP02994384_RS22780
   MetaNetX MNXR4381

19. Dihydroxyacetone phosphotransferase, EC 2.7.1.121
   glycerone + Phosphoenolpyruvate -> Dihydroxyacetone phosphate + Pyruvate  (cytosol)
   Genes: ECP02994384_RS07275 or ECP02994384_RS07275 or ECP02994384_RS07275 or ECP02994384_RS07280 or ECP02994384_RS07275 or ECP02994384_RS07285
   MetaNetX MNXR1539

20. Methylglyoxal Synthase, EC 4.2.3.3
   Dihydroxyacetone phosphate -> methylglyoxal + phosphate  (cytosol)
   Genes: ECP02994384_RS05990
   Rhea 17940; KEGG R01016; MetaNetX MNXR101551

21. Lactoylglutathione Lyase, EC 4.4.1.5
   Reduced glutathione + methylglyoxal -> (R)-S-lactoylglutathionate(1-)  (cytosol)
   Genes: ECP02994384_RS09735
   Rhea 19072; KEGG R02530; MetaNetX MNXR100355

22. Hydroxyacylglutathione Hydrolase, EC 3.1.2.6
   H2O + (R)-S-lactoylglutathionate(1-) -> Reduced glutathione + H+ + D-lactate  (cytosol)
   Genes: ECP02994384_RS01135
   Rhea 25248; KEGG R01736; MetaNetX MNXR100353

23. D-Lactate dehydrogenase irreversible, EC 1.1.2.4, 1.1.2.5
   2 Ferricytochrome c + D-lactate -> 2 Ferrocytochrome C + 2 H+ + Pyruvate  (cytosol)
   Genes: ECP02994384_RS12570 or ECP02994384_RS08175
   MetaNetX MNXR68632

24. D-lactate dehydrogenase, EC 1.1.2.4
   D-lactate + Ubiquinone-8 -> Pyruvate + Ubiquinol-8  (cytosol)
   Genes: ECP02994384_RS12570 or ECP02994384_RS08175
   MetaNetX MNXR69308